Nitrogen metabolism in Thioploca ingrica
Subsystem of KBase model GCF_000828835.1, a genome-scale metabolic model of Thioploca ingrica. It holds 6 reactions and 10 genes.
The model file names no subsystems; reactions are grouped by the subsystem or pathway that their identifiers have in BiGG, VMH, KEGG or MetaCyc, so a group may be only a fragment of its pathway.

reaction | equation | compartment | EC | gene rule | PMID
nitrous-oxide:NAD+ oxidoreductase | NADH + H+ + 2 NO ⇌ H2O + NAD + Nitrous oxide | cytosol | 1.7.1.14 | THII_RS01690 or THII_RS01695 | -
carbonate hydro-lyase (carbon-dioxide-forming) | H+ + H2CO3 ⇌ H2O + CO2 | cytosol | 4.2.1.1 | THII_RS18710 | -
reduced ferredoxin:dinitrogen oxidoreductase (ATP-hydrolysing) | 16 H2O + 16 ATP + N2 + 8 Reducedferredoxin ⇌ 16 ADP + 16 Phosphate + 2 NH3 + 6 H+ + 8 Oxidizedferredoxin + H2 | cytosol | 1.18.6.1 | THII_RS08875 or THII_RS08880 or THII_RS08870 | -
nitric-oxide:ferricytochrome-c oxidoreductase | H2O + Cytochrome c3+ + NO ⇌ 2 H+ + Nitrite + Cytochrome c2+ | cytosol | 1.7.2.1 | THII_RS14240 | -
ammonium-hydroxide:NADP+ oxidoreductase | 3 NADH + 5 H+ + Nitrite → 2 H2O + 3 NAD + NH3 | cytosol | 1.6.6.-, 1.7.1.15, 1.7.1.4 | THII_RS08745 and THII_RS08740 and THII_RS08725 | -
Nitrite reductase (NAD(P)H) | 3 NADPH + 5 H+ + Nitrite → 2 H2O + 3 NADP + NH3 | cytosol | 1.7.1.4 | THII_RS08745 or THII_RS08740 | -